A KEGG organism pathway
Organism: Citrobacter amalonaticus FDAARGOS_165 (Prokaryotes > Bacteria > Enterobacteria > Citrobacter)
Genes are placed on KEGG's reference pathway by orthology. The organism may not use every step.
Only part of this genome's gene assignments is listed here.

## Interactions and regulation (reference wiring, genes placed by orthology)
- Key: -> activation, -| inhibition, => induced expression, =| repressed expression, --- binding, -+- dissociation, ..> indirect effect, -/- lost interaction, ... state change.
- AL524_09975 [ptsI] -> AL524_11240 [fruB] (phosphorylation)
- AL524_11240 [fruB] -> AL524_11250 [fruA] (phosphorylation)
- D-Glucose is linked to AL524_16845 [ptsG] (relation type not given)
- AL524_16845 [ptsG] is linked to D-Glucose 6-phosphate (relation type not given)
- D-Mannose is linked to AL524_22310 [manXa]/AL524_24970 [manX] (relation type not given)
- AL524_22310 [manXa]/AL524_24970 [manX] is linked to D-Mannose 6-phosphate (relation type not given)
- AL524_11245 [fruK] is linked to beta-D-Fructose 1,6-bisphosphate (relation type not given)
- N-Acetyl-D-glucosamine is linked to AL524_19300 [nagE] (relation type not given)
- AL524_19300 [nagE] is linked to N-Acetyl-D-glucosamine 6-phosphate (relation type not given)
- Maltose/D-Glucose is linked to AL524_07925 [malX]/AL524_10145 [malX]/AL524_15700 [malX] (relation type not given)
- AL524_07925 [malX]/AL524_10145 [malX]/AL524_15700 [malX] is linked to Maltose 6'-phosphate/D-Glucose 6-phosphate (relation type not given)
- D-Glucose/D-Glucoside is linked to AL524_20340 [ptsG] (relation type not given)
- AL524_20340 [ptsG] is linked to D-Glucose 6-phosphate (relation type not given)
- Sorbose is linked to the complex of AL524_04920 [sorB] + AL524_04925 [sorF] (relation type not given)
- The complex of AL524_04920 [sorB] + AL524_04925 [sorF] is linked to Sorbose 1-phosphate (relation type not given)
- Sucrose is linked to AL524_09325 [scrA] (relation type not given)
- AL524_09325 [scrA] is linked to Sucrose 6-phosphate (relation type not given)
- Arbutin/Salicin/Cellobiose is linked to AL524_08305 [ascF] (relation type not given)
- AL524_08305 [ascF] is linked to Arbutin 6-phosphate/Salicin 6-phosphate/6-Phospho-beta-D-glucosyl-(1,4)-D-glucose (relation type not given)
- N-Acetyl-D-galactosamine is linked to the complex of AL524_23685 [agaV] + AL524_23695 [agaE] (relation type not given)
- The complex of AL524_23685 [agaV] + AL524_23695 [agaE] is linked to N-Acetyl-D-galactosamine 6-phosphate (relation type not given)
- alpha,alpha-Trehalose is linked to AL524_06220 [treB] (relation type not given)
- AL524_06220 [treB] is linked to alpha,alpha'-Trehalose 6-phosphate (relation type not given)
- D-Sorbitol is linked to the complex of srlE/AL524_10945 [srlE] + AL524_08360 [srlB]/AL524_10940 [srlB] (relation type not given)
- The complex of srlE/AL524_10945 [srlE] + AL524_08360 [srlB]/AL524_10940 [srlB] is linked to Sorbitol 6-phosphate (relation type not given)
- Galactitol is linked to the complex of AL524_14790 [gatB] + AL524_14775 [gatA] (relation type not given)
- The complex of AL524_14790 [gatB] + AL524_14775 [gatA] is linked to Galactitol 1-phosphate (relation type not given)
- 2-Amino-2-deoxy-D-gluconate is linked to the complex of AL524_02745 [dgaB] + AL524_02750 [dgaA] + AL524_02735 [dgaD] (relation type not given)
- The complex of AL524_02745 [dgaB] + AL524_02750 [dgaA] + AL524_02735 [dgaD] is linked to D-Glucosaminate-6-phosphate (relation type not given)
- Mannitol is linked to cmtB/AL524_02220 [mtlA]/AL524_22650 [mtlA] (relation type not given)
- cmtB/AL524_02220 [mtlA]/AL524_22650 [mtlA] is linked to D-Mannitol 1-phosphate (relation type not given)
- 2-O-(alpha-D-Mannosyl)-D-glycerate is linked to AL524_18975 [mngA] (relation type not given)
- AL524_18975 [mngA] is linked to 2-O-(6-Phospho-alpha-mannosyl)-D-glycerate (relation type not given)
- Ascorbate is linked to the complex of AL524_03985 [ulaC]/AL524_20920 [ulaC] + AL524_03965 [ulaB]/AL524_20925 [ulaB] (relation type not given)
- The complex of AL524_03985 [ulaC]/AL524_20920 [ulaC] + AL524_03965 [ulaB]/AL524_20925 [ulaB] is linked to L-Ascorbate 6-phosphate (relation type not given)
- Cellobiose/Chitobiose is linked to the complex of AL524_02780 [celB] + AL524_02775 [celA] group (AL524_02775 [celA], AL524_04725 [celA], AL524_16355 [celA], AL524_21275 [celA]) + AL524_02790 [celC]/AL524_04720 [celC]/AL524_16345 [celC] (relation type not given)
- The complex of AL524_02780 [celB] + AL524_02775 [celA] group + AL524_02790 [celC]/AL524_04720 [celC]/AL524_16345 [celC] is linked to N,N'-Diacetylchitobiose 6'-phosphate/6-Phospho-beta-D-glucosyl-(1,4)-D-glucose (relation type not given)

## Genes
- AL524_11245: 1-phosphofructokinase [K00882; EC 2.7.1.56]
- AL524_23685: PTS N-acetylgalactosamine transporter subunit IIB [K02745; EC 2.7.1.-]
- AL524_23695: PTS N-acetylgalactosamine transporter subunit IID [K02747]
- AL524_02500: PTS glucose transporter subunit IIBC [K02750; EC 2.7.1.208, 2.7.1.-]
- AL524_08305: PTS cellobiose/arbutin/salicin transporter subunit IIBC [K02753; EC 2.7.1.-]
- AL524_02790: PTS lactose/cellobiose transporter subunit IIA [K02759; EC 2.7.1.196, 2.7.1.205]
- AL524_04720: PTS lactose/cellobiose transporter subunit IIA [K02759; EC 2.7.1.196, 2.7.1.205]
- AL524_16345: PTS N N'-diacetylchitobiose transporter subunit IIA [K02759; EC 2.7.1.196, 2.7.1.205]
- AL524_02775: PTS sugar transporter subunit IIB [K02760; EC 2.7.1.196, 2.7.1.205]
- AL524_04725: PTS sugar transporter subunit IIB [K02760; EC 2.7.1.196, 2.7.1.205]
- AL524_16355: PTS sugar transporter subunit IIB [K02760; EC 2.7.1.196, 2.7.1.205]
- AL524_21275: PTS cellobiose transporter subunit IIB [K02760; EC 2.7.1.196, 2.7.1.205]
- AL524_02780: PTS sugar transporter subunit IIC [K02761]
- AL524_11250: PTS fructose transporter subunit IIBC [K02770; EC 2.7.1.202]
- AL524_14775: PTS sugar transporter subunit IIA [K02773; EC 2.7.1.200]
- AL524_14790: PTS sugar transporter subunit IIB [K02774; EC 2.7.1.200]
- AL524_16845: PTS glucose transporter subunit IIBC [K02779; EC 2.7.1.199]
- AL524_08360: PTS glucitol/sorbitol transporter subunit IIA [K02781; EC 2.7.1.198]
- AL524_10940: PTS glucose transporter subunit IIA [K02781; EC 2.7.1.198]
- srlE (AL524_08365): PTS glucitol/sorbitol transporter subunit IIB [K02782; EC 2.7.1.198]
- AL524_10945: PTS sorbitol transporter subunit IIB [K02782; EC 2.7.1.198]
- AL524_07925: PTS glucose transporter subunit IIB [K02791; EC 2.7.1.199, 2.7.1.208]
- AL524_10145: PTS trehalose transporter subunit IIC [K02791; EC 2.7.1.199, 2.7.1.208]
- AL524_15700: PTS sugar transporter subunit IIBC [K02791; EC 2.7.1.199, 2.7.1.208]
- AL524_22310: PTS fructose transporter subunit IIA [K02793; EC 2.7.1.191]
- AL524_24970: PTS mannose transporter subunit IIAB [K02794; EC 2.7.1.191]
- cmtB (AL524_22655): PTS mannitol transporter subunit IIA [K02798; EC 2.7.1.197]
- AL524_02220: PTS mannitol transporter subunit IICBA [K02800; EC 2.7.1.197]
- AL524_22650: PTS mannitol transporter subunit IICBA [K02800; EC 2.7.1.197]
- AL524_19300: PTS N-acetyl glucosamine transporter subunit IIABC [K02804; EC 2.7.1.193]
- AL524_09325: PTS sugar transporter subunit IIC [K02810; EC 2.7.1.211]
- AL524_04925: PTS sorbose transporter subunit IIA [K02812; EC 2.7.1.206]
- AL524_04920: PTS fructose transporter subunit IIB [K02813; EC 2.7.1.206]
- AL524_06220: PTS trehalose transporter subunit IIBC [K02819; EC 2.7.1.201]
- AL524_03985: PTS fructose transporter subunit IIA [K02821; EC 2.7.1.194]
- AL524_20920: PTS sugar transporter subunit IIA [K02821; EC 2.7.1.194]
- AL524_03965: PTS lactose transporter subunit IIB [K02822; EC 2.7.1.194]
- AL524_20925: PTS mannose transporter subunit IIA [K02822; EC 2.7.1.194]
- AL524_09975: phosphoenolpyruvate-protein phosphotransferase PtsI [K08483; EC 2.7.3.9]
- AL524_07640: phosphoenolpyruvate-protein phosphotransferase PtsP [K08484; EC 2.7.3.9]
- AL524_11240: bifunctional PTS fructose transporter subunit IIA/HPr protein [K11183; EC 2.7.1.202]
- AL524_18975: PTS 2-O-a-mannosyl-D-glycerate transporter subunit IIABC [K11200; EC 2.7.1.195]
- AL524_02750: PTS fructose transporter subunit IIA [K17464; EC 2.7.1.203]
- AL524_02745: PTS system mannose/fructose/N-acetylgalactosamine-transporter subunit IIB [K17465; EC 2.7.1.203]
- AL524_02735: PTS fructose transporter subunit IID [K17467]
- AL524_20340: PTS N-acetylglucosamine transporter subunit IICB [K20118; EC 2.7.1.199]

This pathway is Phosphotransferase system (PTS) - Citrobacter amalonaticus FDAARGOS_165.
KEGG pathway caf02060
Class: Environmental Information Processing > Membrane transport
